One subsystem of Lreu_ra_ke (Lactobacillus_reuteri_MM41A_GEM), a genome-scale metabolic model of Limosilactobacillus reuteri: 5 reactions and 5 genes.

- NADPH + H+ + 3-Oxostearoyl-CoA => NADP+ + 3-Hydroxyoctadecanoyl-CoA in the unknownCompartment1. rxn07573, encoded by MBLCLPDI_01084 or MBLCLPDI_00175. Included by getKEGGModelFromOrganism (using HMMs)
- Malonyl-[acyl-carrier protein] + Hexadecanoyl-[acp] => CO2 + Acyl-carrier protein + 3-Oxostearoyl-[acp] in the unknownCompartment1. 3oxoacyl-acp synthase (c18:0), encoded by MBLCLPDI_01083. Included by getKEGGModelFromOrganism (using HMMs)
- NADPH + H+ + 3-Oxostearoyl-[acp] <=> NADP+ + (R)-3-Hydroxyoctadecanoyl-[acp] in the unknownCompartment1. 3oxoacyl-acp reductase (c18:0), encoded by MBLCLPDI_01084 or MBLCLPDI_00175. Included by getKEGGModelFromOrganism (using HMMs)
- (R)-3-Hydroxyoctadecanoyl-[acp] <=> H2O + (2E)-Octadecenoyl-[acp] in the unknownCompartment1. 3hydroxyacyl-acp dehydratase (c18:0), encoded by MBLCLPDI_01081. Included by getKEGGModelFromOrganism (using HMMs)
- NADH + H+ + (2E)-Octadecenoyl-[acp] <=> NAD+ + Octadecanoyl-[acyl-carrier protein] in the unknownCompartment1. octadecanoyl-[acp]:NAD+ trans-2-oxidoreductase, encoded by MBLCLPDI_01077. Included by getKEGGModelFromOrganism (using HMMs)

Genes: MBLCLPDI_01084, MBLCLPDI_00175, MBLCLPDI_01083, MBLCLPDI_01081, MBLCLPDI_01077

Subsystem: Biosynthesis of unsaturated fatty acids